results_no_weight_file (opencobra/cobratoolbox): Methylglyoxal Metabolism
Organism: Escherichia coli str. K-12 substr. MG1655
8 reactions and 8 genes.

reaction | equation | compartment | EC | gene rule | PMID
Aminoacetone:oxygen oxidoreductase(deaminating)(flavin-containing) | Aminoacetone + H2O + O2 => Hydrogen peroxide + Methylglyoxal + Ammonium | cytosol | 1.4.3.21, 1.4.3.4, 1.4.3.6 | - | -
aldose reductase (methylglyoxal) | H+ + Methylglyoxal + NADPH => Acetol + NADP+ | cytosol | 1.1.1, 1.1.1.- | (gpr [b3001]) or (dkgA [b3012]) or (yeaE [b1781]) or (dkgB [b0207]) | 16077126
glyoxalase III | H2O + Methylglyoxal => H+ + D-Lactate | cytosol | 4.2.1.130 | - | 7848303
D-Lactaldehyde:NAD+ 1-oxidoreductase | H+ + Methylglyoxal + NADH => D-Lactaldehyde + NAD+ | cytosol | 1.1.1.21 | gldA [b3945] | 10049880
lacaldehyde reductase (R-propane-1,2-diol forming) | H+ + D-Lactaldehyde + NADH <=> (R)-Propane-1,2-diol + NAD+ | cytosol | 1.1.1.77 | - | -
lactoylglutathione lyase | Reduced glutathione + Methylglyoxal => (R)-S-Lactoylglutathione | cytosol | 4.4.1.5 | gloA [b1651] | 11752253, 9628737
hydroxyacylglutathione hydrolase | H2O + (R)-S-Lactoylglutathione => Reduced glutathione + H+ + D-Lactate | cytosol | 3.1.2.6 | gloB [b0212] | 11752253, 9628737
methylglyoxal synthase | Dihydroxyacetone phosphate => Methylglyoxal + Phosphate | cytosol | 4.2.3.3 | mgsA [b0963] | 11752253, 9489667